One subsystem of AGORA 1.03 Anaerococcus prevotii DSM 20548, a genome-scale metabolic model of Anaerococcus prevotii DSM 20548: 14 reactions and 19 genes.

- 1-Pyrroline-4-hydroxy-2-carboxylate + H2O + H+ <=> 2,5-Dioxopentanoate + Ammonium in the cytosol. 1-Pyrroline-4-hydroxy-2-carboxylate aminohydrolase (decyclizing), encoded by g.2043.peg.994.
- L-argininium(1+) + H2O => L-citrulline + Ammonium in the cytosol. Arginine deiminase, encoded by g.2043.peg.1542 or g.2043.peg.1542.
- L-argininium(1+) + H+ => agmatinium(2+) + CO2 in the cytosol. arginine decarboxylase (EC 4.1.1.19), encoded by g.2043.peg.375.
- ATP + CO2 + Ammonium <=> ADP + Carbamoyl phosphate + 2 H+ in the cytosol. Carbamate kinase (EC 2.7.2.2), encoded by g.2043.peg.11 or g.2043.peg.811.
- N(2)-acetyl-L-ornithine + Carbamoyl phosphate => N-Acetyl-L-citrulline + phosphate in the cytosol. N-acetylornithine carbamoyltransferase, encoded by 525919.4.peg.1225 or 525919.4.peg.202 or 525919.4.peg.213.
- Carbamoyl phosphate + N2-Succinyl-L-ornithine => phosphate + N-succinyl-L-citrulline in the cytosol. N-succinyl-L-ornithine transcarbamylase, no gene assigned.
- H2O + N-succinyl-L-citrulline => L-citrulline + H+ + Succinate in the cytosol. N-succinyl-L-citrulline desuccinylase (spontaneous), no gene assigned.
- Ornithine + Succinate => H2O + N2-Succinyl-L-ornithine in the cytosol. putative succinylornthine synthesis (hypothetical reaction), no gene assigned.
- 2-Oxoglutarate + erythro-4-hydroxy-L-glutamate(1-) => 4-hydroxy-2-oxoglutarate(2-) + L-glutamate(1-) in the cytosol. L-Erythro-4-Hydroxyglutamate:2-Oxoglutarate Aminotransferase (EC 2.6.1.23), encoded by g.2043.peg.59.
- 4-hydroxy-2-oxoglutarate(2-) <=> glyoxylate + pyruvate in the cytosol. 2-dehydro-3-deoxy-phosphogluconate aldolase (EC 4.1.3.16, 4.1.3.42), encoded by (g.2043.peg.538 and g.2043.peg.538) or g.2043.peg.538.
- N(2)-acetyl-L-ornithine + L-glutamate(1-) <=> N-acetyl-L-glutamate(2-) + Ornithine in the cytosol. ornithine transacetylase (EC 2.3.1.35), encoded by 525919.4.peg.1226.
- 5-Methylthioadenosine + H2O => 5-Methylthio-D-ribose + Adenine in the cytosol. methylthioadenosine nucleosidase (EC 3.2.2.16, 3.2.2.9), encoded by g.2043.peg.359 and g.2043.peg.359.
- 2 H2O + 2 H+ + N2-Succinyl-L-arginine => CO2 + 2 Ammonium + N2-Succinyl-L-ornithine in the cytosol. Succinylarginine dihydrolase (EC 3.5.3.23), encoded by g.2043.peg.1542.
- H2O + 2 H+ + Urea => CO2 + 2 Ammonium in the cytosol. urease (EC 3.5.1.5), encoded by (g.2043.peg.1757 and g.2043.peg.1663 and g.2043.peg.1643) or (g.2043.peg.1708 and g.2043.peg.1781 and g.2043.peg.1198 and g.2043.peg.1849).

Genes: g.2043.peg.994, 525919.4.peg.1225, 525919.4.peg.202, 525919.4.peg.213, g.2043.peg.1542, g.2043.peg.375, g.2043.peg.11, g.2043.peg.811, g.2043.peg.538, g.2043.peg.59, g.2043.peg.359, 525919.4.peg.1226, g.2043.peg.1757, g.2043.peg.1663, g.2043.peg.1643, g.2043.peg.1708, g.2043.peg.1781, g.2043.peg.1198, g.2043.peg.1849

Subsystem: Arginine and proline metabolism